Lysine biosynthesis in Yersinia pestis A1122
Subsystem of Path2Models BMID000000140738, a genome-scale metabolic model of Yersinia pestis A1122. It holds 15 reactions and 14 genes.
The model assigns no subsystems; reactions are grouped by the KEGG pathway of their KEGG reaction, so a group may be only a fragment of its pathway. Arrows are two-way because the pipeline did not curate directions.

1. ATP:L-aspartate 4-phosphotransferase, EC 2.7.2.4
   ATP + L-aspartate(1-) ⇌ 4-phosphonato-L-aspartic acid(2-) + ADP  (intracellular)
   Genes: A1122_02785 or A1122_04565 or A1122_07270

2. L-Aspartate-4-semialdehyde:NADP+ oxidoreductase (phosphorylating), EC 1.2.1.11
   H(+) + 4-phosphonato-L-aspartic acid(2-) + NADPH ⇌ L-aspartate 4-semialdehyde + NADP(+) + phosphate  (intracellular)
   Genes: A1122_06080

3. L-Homoserine:NAD+ oxidoreductase, EC 1.1.1.3
   H(+) + NADH(2-) + L-aspartate 4-semialdehyde ⇌ L-homoserine zwitterion + NAD(+)  (intracellular)
   Genes: A1122_02785 or A1122_04565

4. L-homoserine:NADP+ oxidoreductase, EC 1.1.1.3
   H(+) + L-aspartate 4-semialdehyde + NADPH ⇌ L-homoserine zwitterion + NADP(+)  (intracellular)
   Genes: A1122_02785 or A1122_04565

5. 2,3,4,5-Tetrahydrodipicolinate:NADP+ oxidoreductase, EC 1.3.1.26
   H(+) + NADPH + (S)-2,3-dihydrodipicolinate ⇌ (S)-2,3,4,5-tetrahydrodipicolinate(2-) + NADP(+)  (intracellular)
   Genes: A1122_02685

6. 2,3,4,5-Tetrahydrodipicolinate:NAD+ oxidoreductase, EC 1.3.1.26
   H(+) + NADH(2-) + (S)-2,3-dihydrodipicolinate ⇌ (S)-2,3,4,5-tetrahydrodipicolinate(2-) + NAD(+)  (intracellular)
   Genes: A1122_02685

7. Succinyl-CoA:2,3,4,5-tetrahydropyridine-2,6-dicarboxylate N-succinyltransferase, EC 2.3.1.117
   H2O + (S)-2,3,4,5-tetrahydrodipicolinate(2-) + succinyl-CoA(5-) ⇌ CoA + L-2-succinylamino-6-oxoheptanedioate(3-)  (intracellular)
   Genes: A1122_20815

8. N-Succinyl-L-2,6-diaminoheptanedioate:2-oxoglutarate amino-transferase, EC 2.6.1.17
   L-2-succinylamino-6-oxoheptanedioate(3-) + L-glutamate ⇌ N-(3-carboxylatopropionyl)-LL-2,6-diaminopimelate(2-) + 2-oxoglutarate  (intracellular)
   Genes: A1122_04285

9. N-Succinyl-LL-2,6-diaminoheptanedioate amidohydrolase, EC 3.5.1.18
   succinate(2-) + (2S,6S)-2,6-diaminopimelic acid dizwitterion ⇌ N-(3-carboxylatopropionyl)-LL-2,6-diaminopimelate(2-) + H2O  (intracellular)
   Genes: A1122_10700

10. L-aspartate-4-semialdehyde hydro-lyase [adding pyruvate and cyclizing; (2S,4S)-4-hydroxy-2,3,4,5-tetrahydrodipicolinate-forming], EC 4.3.3.-, 4.3.3.7
   pyruvate + L-aspartate 4-semialdehyde ⇌ H(+) + H2O + (4S)-4-hydroxy-2,3,4,5-tetrahydro-(2S)-dipicolinate  (intracellular)
   Genes: A1122_10655

11. UDP-N-acetylmuramoyl-L-alanyl-D-glutamyl-meso-2,6-diaminoheptanedioate:D-alanyl-D-alanine ligase(ADP-forming), EC 6.3.2.10, 6.3.2.15
   H(+) + UDP-N-acetylmuramoyl-L-alanyl-D-glutamyl-6-carboxy-L-lysyl-D-alanyl-D-alanine + ADP + phosphate ⇌ UDP-N-acetylmuramoyl-L-alanyl-D-gamma-glutamyl-meso-2,6-diaminoheptanedioate(4-) + ATP + D-alanyl-D-alanine  (intracellular)
   Genes: A1122_02325

12. UDP-N-acetylmuramoyl-L-alanyl-D-glutamate:(L)-meso-2,6-diaminoheptanedioate gamma-ligase (ADP-forming), EC 6.3.2.13
   H(+) + UDP-N-acetylmuramoyl-L-alanyl-D-gamma-glutamyl-meso-2,6-diaminoheptanedioate(4-) + ADP + phosphate ⇌ ATP + meso-2,6-diaminopimelic acid dizwitterion + UDP-N-acetylmuramoyl-L-alanyl-D-glutamate(4-)  (intracellular)
   Genes: A1122_02330

13. LL-2,6-Diaminoheptanedioate 2-epimerase, EC 5.1.1.7
   (2S,6S)-2,6-diaminopimelic acid dizwitterion ⇌ meso-2,6-diaminopimelic acid dizwitterion  (intracellular)
   Genes: A1122_06610

14. meso-2,6-diaminoheptanedioate carboxy-lyase (L-lysine-forming), EC 4.1.1.20
   H(+) + meso-2,6-diaminopimelic acid dizwitterion ⇌ CO(2) + L-lysinium(1+)  (intracellular)
   Genes: A1122_01060

15. 2-Hydroxybutane-1,2,4-tricarboxylate hydro-lyase, EC 4.2.1.114, 4.2.1.36, 4.2.1.79
   H2O + but-1-ene-1,2,4-tricarboxylate ⇌ (2R)-homocitrate  (intracellular)
   Genes: A1122_15040

Genes: A1122_02785, A1122_04565, A1122_07270, A1122_06080, A1122_02325, A1122_10655, A1122_02685, A1122_20815, A1122_04285, A1122_10700, A1122_06610, A1122_01060, A1122_02330, A1122_15040